817.86 (emmamglass/PATHGENN): Nitrotoluene degradation
Organism: Bacteroides fragilis
3 reactions and 1 gene.
The model file names no subsystems; reactions are grouped by the subsystem or pathway that their identifiers have in BiGG, VMH, KEGG or MetaCyc, so a group may be only a fragment of its pathway.
The model names genes by KEGG entries, such as poi:BOP93_21200. These are probably homologs, not this organism's own genes.

1. rxn07804 (rxn07804_c), EC 1.-.-.-
   Trinitrotoluene + 2 NADPH + 2 H+ <=> 4-Hydroxylamino-2,6-dinitrotoluene + H2O + 2 NADP  (cytosol)
   Genes: poi:BOP93_21200

2. rxn07807 (rxn07807_c), EC 1.-.-.-
   2 NADH + 2 H+ + Trinitrotoluene <=> H2O + 2 NAD + 4-Hydroxylamino-2,6-dinitrotoluene  (cytosol)
   Genes: poi:BOP93_21200

3. rxn07832 (rxn07832_c), EC 1.-.-.-
   2 NADH + 2 H+ + Trinitrotoluene <=> 2-Hydroxylamino-4,6-dinitrotoluene + H2O + 2 NAD  (cytosol)
   Genes: poi:BOP93_21200